Thiamine metabolism in Campylobacter coli 1148
Subsystem of AGORA2 Campylobacter coli 1148, a genome-scale metabolic model of Campylobacter coli 1148, version 2.01. It holds 10 reactions and 14 genes.

1. 4-amino-5-hydroxymethyl-2-methylpyrimidine synthetase
   5-amino-1-(5-phospho-D-ribosyl)imidazole + H2O -> 4-Amino-5-hydroxymethyl-2-methylpyrimidine + glycolaldehyde + 0.5 O2 + phosphate  (cytosol)
   Genes: CCO25_RS01450

2. hydroxymethylpyrimidine kinase (ATP), EC 2.7.1.49
   4-Amino-5-hydroxymethyl-2-methylpyrimidine + ATP -> 4-Amino-2-methyl-5-phosphomethylpyrimidine + ADP + H+  (cytosol)
   Genes: CCO25_RS04510

3. phosphomethylpyrimidine kinase, EC 2.7.4.7
   4-Amino-2-methyl-5-phosphomethylpyrimidine + ATP -> 2-Methyl-4-amino-5-hydroxymethylpyrimidine diphosphate + ADP  (cytosol)
   Genes: 887292.3.848_18.peg

4. thiamine-phosphate diphosphorylase, EC 2.5.1.3
   2-Methyl-4-amino-5-hydroxymethylpyrimidine diphosphate + 4-Methyl-5-(2-phosphoethyl)-thiazole + H+ -> Diphosphate + Thiamin monophosphate  (cytosol)
   Genes: CCO25_RS04505

5. thiamine-phosphate kinase, EC 2.7.4.16
   ATP + Thiamin monophosphate -> ADP + Thiamine diphosphate  (cytosol)
   Genes: CCO25_RS05920 or WP_002799101.1

6. Thiamine-phosphate diphosphorylase
   2-Methyl-4-amino-5-hydroxymethylpyrimidine diphosphate + 4-Methyl-5-[2-(phosphonooxy)ethyl]-1,3-thiazole-2-carboxylate + 2 H+ <-> CO2 + Diphosphate + Thiamin monophosphate  (cytosol)
   Genes: 887292.3.849_5.peg or 887292.3.894_5.peg

7. 4-amino-2-methyl-5-phosphomethylpyrimidine synthetase
   5-amino-1-(5-phospho-D-ribosyl)imidazole + H2O + NAD+ -> 4-Amino-2-methyl-5-phosphomethylpyrimidine + 2 Formate + 3 H+ + NADH  (cytosol)

8. 4-amino-2-methyl-5-phosphomethylpyrimidine synthetase
   5-amino-1-(5-phospho-D-ribosyl)imidazole + S-Adenosyl-L-methionine -> 4-Amino-2-methyl-5-phosphomethylpyrimidine + carbon monoxide + 5-Deoxyadenosine + Formate + 2 H+ + L-methionine  (cytosol)
   Genes: 887292.3.1480_16.peg

9. Thiazole synthase
   1-deoxy-D-xylulose 5-phosphate + Iminoglycine + Thiocarboxy-[ThiS protein] <-> 2-[(2R,5Z)-2-Carboxy-4-methylthiazol-5(2H)-ylidene]ethyl phosphate + 2 H2O + H+ + [ThiS protein]  (cytosol)
   Genes: 887292.3.892.peg

10. thiazole phosphate synthesis
   ATP + L-cysteine + 1-deoxy-D-xylulose 5-phosphate + L-tyrosine -> 4-Hydroxy-benzyl alcohol + 4-Methyl-5-(2-phosphoethyl)-thiazole + L-alanine + AMP + CO2 + H2O + H+ + Diphosphate  (cytosol)
   Genes: CCO25_RS04315 and CCO25_RS03930 and unknown gene and CCO25_RS04310 and CCO25_RS04305 and unknown gene